D-Glutamine and D-glutamate metabolism in an organism or community that the file does not name
Subsystem of bin30.mdl (vicru93/Community-scale-metabolic-modelling-in-AD), a genome-scale metabolic model of an organism or community that the file does not name. It holds 3 reactions and 6 genes.
The model file names no subsystems; reactions are grouped by the subsystem or pathway that their identifiers have in BiGG, VMH, KEGG or MetaCyc, so a group may be only a fragment of its pathway.

reaction | equation | compartment | EC | gene rule | PMID
rxn02286_c0: UDP-N-acetylmuramate:L-alanine ligase (ADP-forming) | ATP + L-Alanine + UDP-MurNAc → ADP + Phosphate + H+ + UDP-N-acetylmuramoyl-L-alanine | cytosol | 6.3.2.8 | bin30.fa_assembly.RAST.CDS.763 and bin30.fa_assembly.RAST.CDS.763_mRNA | -
rxn02008_c0: UDP-N-acetylmuramoyl-L-alanine:D-glutamate ligase(ADP-forming) | ATP + D-Glutamate + UDP-N-acetylmuramoyl-L-alanine → ADP + Phosphate + H+ + UDP-N-acetylmuramoyl-L-alanyl-D-glutamate | cytosol | 6.3.2.9 | bin30.fa_assembly.RAST.CDS.766_mRNA and bin30.fa_assembly.RAST.CDS.766 | -
rxn00193_c0: glutamate racemase | L-Glutamate ⇌ D-Glutamate | cytosol | 5.1.1.3 | bin30.fa_assembly.RAST.CDS.609 and bin30.fa_assembly.RAST.CDS.609_mRNA | -